A KEGG organism pathway
Organism: Dehalococcoides mccartyi DCMB5 (Prokaryotes > Bacteria > Chloroflexota > Dehalococcoides)
Projected from a reference pathway through KEGG orthologs, so not all of it need apply to this organism.

## Reactions
L-Glutamate => L-Glutamyl 5-phosphate. ATP + L-Glutamate <=> ADP + L-Glutamyl 5-phosphate (R00239, EC 2.7.2.11). Catalysed by glutamate 5-kinase: proB (dcmb_1141).
L-Glutamyl 5-phosphate => L-Glutamate 5-semialdehyde. L-Glutamate 5-semialdehyde + Orthophosphate + NADP+ <=> L-Glutamyl 5-phosphate + NADPH + H+ (R03313, EC 1.2.1.41). Catalysed by glutamate-5-semialdehyde dehydrogenase: proA (dcmb_1147).

Name of this pathway: Carbapenem biosynthesis - Dehalococcoides mccartyi DCMB5
KEGG pathway dmd00332
Class: Metabolism > Biosynthesis of other secondary metabolites
